pyrimidine deoxyribonucleotides de novo biosynthesis II in Phaeodactylum tricornutum
Subsystem of 16bestgem Phaeodactylum tricornutum, a genome-scale metabolic model of Phaeodactylum tricornutum. It holds 4 reactions and 39 genes.

1. dUTP nucleotidohydrolase
   dUTP + H2O → H+ + dUMP + diphosphate  (cytosol)
   Genes: (PHATR_44176 and PHATRDRAFT_47420 and PHATRDRAFT_6756) or (PHATR_7646) or (PHATRDRAFT_19761) or (PHATRDRAFT_49101) or (PHATRDRAFT_47078) or (PHATRDRAFT_47297) or (PHATR_43835) or (PHATRDRAFT_47420) or (PHATRDRAFT_45377) or (PHATRDRAFT_49040) or (PHATRDRAFT_21369) or (PHATRDRAFT_49245) or (PHATRDRAFT_15207) or (PHATR_10458) or (PHATRDRAFT_6756) or (PHATRDRAFT_47351) or (PHATRDRAFT_5720) or (PHATRDRAFT_43482)

2. 5,10-Methylenetetrahydrofolate:dUMP C-methyltransferase
   a 5,10-methylenetetrahydrofolate + dUMP → dTMP + a 7,8-dihydrofolate  (cytosol)
   Genes: (PHATRDRAFT_2087) or (PHATRDRAFT_10089) or (PHATR_21073) or (PHATRDRAFT_2087 and PHATRDRAFT_1690) or (PHATRDRAFT_8747) or (PHATRDRAFT_17628) or (PHATRDRAFT_1690) or (PHATRDRAFT_47536) or (PHATRDRAFT_16105 and PHATRDRAFT_11183)

3. ATP:dTMP phosphotransferase
   ATP + dTMP → ADP + dTDP  (cytosol)
   Genes: PHATR_46855

4. ATP:nucleoside-diphosphate phosphatransferase
   ATP + dTDP → dTTP + ADP  (cytosol)
   Genes: (PHATRDRAFT_bd1367) or (PHATRDRAFT_41676) or (PHATRDRAFT_38261) or (PHATRDRAFT_45529) or (PHATRDRAFT_42726) or (PHATRDRAFT_42104) or (PHATRDRAFT_25127) or (PHATRDRAFT_13789) or (PHATRDRAFT_20093) or (PHATRDRAFT_6457) or (PHATRDRAFT_12436) or (PHATRDRAFT_45529 and PHATRDRAFT_42726) or (PHATRDRAFT_41676 and PHATRDRAFT_42104)